Ubiquinone and other terpenoid-quinone biosynthesis in Streptococcus pyogenes M1 GAS
Subsystem of Streptococcus_pyogenes_M1_GAS_SEED_model (yw595/SEED), a genome-scale metabolic model of Streptococcus pyogenes M1 GAS. It holds 12 reactions and 2 genes.
The model file names no subsystems; reactions are grouped by the subsystem or pathway that their identifiers have in BiGG, VMH, KEGG or MetaCyc, so a group may be only a fragment of its pathway.

reaction | equation | compartment | EC | gene rule | PMID
chorismate pyruvate-lyase (4-hydroxybenzoate-forming) | Chorismate → Pyruvate + 4-Hydroxybenzoate | cytosol | 4.1.3.40 | GAPFILLING | -
Hydroxybenzoate octaprenyltransferase | 4-Hydroxybenzoate + Farnesylfarnesylgeraniol → PPi + 3-Octaprenyl-4-hydroxybenzoate | cytosol | 2.5.1.- | INITIALGAPFILLING | -
Octaprenyl-hydroxybenzoate decarboxylase | H+ + 3-Octaprenyl-4-hydroxybenzoate → CO2 + 2-Octaprenylphenol | cytosol | 4.1.1.- | INITIALGAPFILLING | -
rxn03394 | NADPH + O2 + H+ + 2-Octaprenylphenol → H2O + NADP + 2-Octaprenyl-6-hydroxyphenol | cytosol | 1.14.13.- | GAPFILLING | -
2-octaprenyl-6-hydroxyphenol methylase | S-Adenosyl-L-methionine + 2-Octaprenyl-6-hydroxyphenol ⇌ S-Adenosyl-homocysteine + H+ + 2-Octaprenyl-6-methoxyphenol | cytosol | 2.1.1.64 | INITIALGAPFILLING | -
3-demethylubiquinone-9 3-o-methyltransferase | S-Adenosyl-L-methionine + 2-Octaprenyl-3-methyl-5-hydroxy-6-methoxy-1,4-benzoquinone ⇌ S-Adenosyl-homocysteine + Ubiquinone-8 | cytosol | 2.1.1.64 | GAPFILLING | -
Chorismate hydroxymutase | Chorismate ⇌ Isochorismate | cytosol | 5.4.4.2 | GAPFILLING | -
2-succinyl-5-enolpyruvyl-6-hydroxy-3-cyclohexene-1-carboxylate | 2-Oxoglutarate + H+ + Isochorismate → CO2 + 2-Succinyl-5-enolpyruvyl-6-hydroxy-3-cyclohexene-1-carboxylate | cytosol | 2.2.1.9 | GAPFILLING | -
2-succinyl-6-hydroxy-2,4-cyclohexadiene-1-carboxylate synthase | 2-Succinyl-5-enolpyruvyl-6-hydroxy-3-cyclohexene-1-carboxylate → Pyruvate + SHCHC | cytosol | 4.2.99.20 | GAPFILLING | -
O-succinylbenzoate-CoA synthase | SHCHC → H2O + Succinylbenzoate | cytosol | 4.2.1.- | GAPFILLING | -
O-Succinylbenzoate:CoA ligase (AMP-forming) | ATP + CoA + H+ + Succinylbenzoate → PPi + AMP + Succinylbenzoyl-CoA | cytosol | 6.2.1.26 | GAPFILLING | -
2-Octaprenyl-3-methyl-6-methoxy-1,4-benzoquinone ,NADPH2:oxygen | NADPH + O2 + 2-Octaprenyl-3-methyl-6-methoxy-1,4-benzoquinone → H2O + NADP + 2-Octaprenyl-3-methyl-5-hydroxy-6-methoxy-1,4-benzoquinone | cytosol | 1.14.13.- | GAPFILLING | -

Genes: INITIALGAPFILLING, GAPFILLING